Nucleotide salvage pathway in Listeria monocytogenes
Subsystem of Listeria_monocytogenes_4a_L99 (opencobra/cobratoolbox), a genome-scale metabolic model of Listeria monocytogenes. It holds 4 reactions and 4 genes.

- Adenine + 5-Phospho-alpha-D-ribose 1-diphosphate => AMP + Diphosphate in the cytosol. Adenine Phosphoribosyltransferase (EC 2.4.2.7, 2.4.2.8), encoded by 565047.3.peg.1602.
- Guanine + 5-Phospho-alpha-D-ribose 1-diphosphate => GMP + Diphosphate in the cytosol. Guanine Phosphoribosyltransferase (EC 2.4.2.22, 2.4.2.7, 2.4.2.8), encoded by 565047.3.peg.236.
- Hypoxanthine + 5-Phospho-alpha-D-ribose 1-diphosphate => IMP + Diphosphate in the cytosol. Hypoxanthine Phosphoribosyltransferase (Hypoxanthine) (EC 2.4.2.8), encoded by 565047.3.peg.236.
- 5-Phospho-alpha-D-ribose 1-diphosphate + uracil => Diphosphate + UMP in the cytosol. uracil phosphoribosyltransferase (EC 2.4.2.9), encoded by (565047.3.peg.1922 or 565047.3.peg.2572) and 565047.3.peg.1922.

Genes: 565047.3.peg.1602, 565047.3.peg.236, 565047.3.peg.1922, 565047.3.peg.2572